Sesquiterpenoid and triterpenoid biosynthesis in Pan paniscus
Subsystem of Path2Models BMID000000142379, a genome-scale metabolic model of Pan paniscus. It holds 3 reactions and 2 genes.
The model assigns no subsystems; reactions are grouped by the KEGG pathway of their KEGG reaction, so a group may be only a fragment of its pathway. Arrows are two-way because the pipeline did not curate directions.

- 2 Farnesyl diphosphate ⇌ diphosphate(3-) + presqualene diphosphate in the intracellular. farnesyl-diphosphate:farnesyl-diphosphate farnesyltransferase (EC 2.5.1.-, 2.5.1.103, 2.5.1.21, 2.5.1.96), encoded by FDFT1.
- H(+) + presqualene diphosphate + NADPH ⇌ diphosphate(3-) + squalene + NADP(+) in the intracellular. presqualene-diphosphate diphosphate-lyase (reducing, squalene-forming) (EC 1.3.1.-, 1.3.1.96, 2.5.1.21), encoded by FDFT1.
- H(+) + squalene + dioxygen + NADPH ⇌ (S)-2,3-epoxysqualene + H2O + NADP(+) in the intracellular. squalene,NADPH:oxygen oxidoreductase (2,3-epoxidizing) (EC 1.14.13.132, 1.14.99.7), encoded by SQLE.